Biosynthesis of amino acids - Edwardsiella sp. EA181011
KEGG pathway edw01230
Organism: Edwardsiella sp. EA181011 (Prokaryotes > Bacteria > Enterobacteria > Edwardsiella)
Derived from the reference map by orthology, which does not show that the pathway is active here.
Only part of this genome's gene assignments is listed here.
Class: Pathway map

[Valine/isoleucine biosynthesis, pyruvate => valine / 2-oxobutanoate => isoleucine (module M00019, complete in this genome)]
1) Pyruvate => (S)-2-Acetolactate. (S)-2-Acetolactate + CO2 <=> 2 Pyruvate (R00226, EC 2.2.1.6). Catalysed by acetolactate synthase I/II/III large subunit: QY76_02415, QY76_17160; acetolactate synthase I/III small subunit: ilvH (QY76_17155); acetolactate synthase II small subunit: ilvM (QY76_02410).
2) (S)-2-Acetolactate <=> 3-Hydroxy-3-methyl-2-oxobutanoic acid (R05071, EC 1.1.1.86). Catalysed by ketol-acid reductoisomerase: QY76_02385.
3) 3-Hydroxy-3-methyl-2-oxobutanoic acid => (R)-2,3-Dihydroxy-3-methylbutanoate. (R)-2,3-Dihydroxy-3-methylbutanoate + NADP+ <=> 3-Hydroxy-3-methyl-2-oxobutanoic acid + NADPH + H+ (R04440, EC 1.1.1.86). Catalysed by ketol-acid reductoisomerase: QY76_02385.
* Alternative to steps 2-3: (S)-2-Acetolactate => (R)-2,3-Dihydroxy-3-methylbutanoate. (R)-2,3-Dihydroxy-3-methylbutanoate + NADP+ <=> (S)-2-Acetolactate + NADPH + H+ (R04439, EC 1.1.1.86). Catalysed by ketol-acid reductoisomerase: QY76_02385.
4) (R)-2,3-Dihydroxy-3-methylbutanoate => 3-Methyl-2-oxobutanoic acid. (R)-2,3-Dihydroxy-3-methylbutanoate <=> 3-Methyl-2-oxobutanoic acid + H2O (R04441, EC 4.2.1.9). Catalysed by dihydroxy-acid dehydratase: QY76_02400.
5) 3-Methyl-2-oxobutanoic acid <=> L-Valine. L-Valine + 2-Oxoglutarate <=> 3-Methyl-2-oxobutanoic acid + L-Glutamate (R01214, EC 2.6.1.42). Catalysed by branched-chain amino acid aminotransferase: QY76_02405.
6) New starting compound: 2-Oxobutanoate => (S)-2-Aceto-2-hydroxybutanoate. Pyruvate + 2-Oxobutanoate <=> (S)-2-Aceto-2-hydroxybutanoate + CO2 (R08648, EC 2.2.1.6). Catalysed by acetolactate synthase I/II/III large subunit: QY76_02415, QY76_17160; acetolactate synthase I/III small subunit: ilvH; acetolactate synthase II small subunit: ilvM.
7) (S)-2-Aceto-2-hydroxybutanoate <=> (R)-3-Hydroxy-3-methyl-2-oxopentanoate (R05069, EC 1.1.1.86). Catalysed by ketol-acid reductoisomerase: QY76_02385.
8) (R)-3-Hydroxy-3-methyl-2-oxopentanoate => (R)-2,3-Dihydroxy-3-methylpentanoate. (R)-2,3-Dihydroxy-3-methylpentanoate + NADP+ <=> (R)-3-Hydroxy-3-methyl-2-oxopentanoate + NADPH + H+ (R05068, EC 1.1.1.86). Catalysed by ketol-acid reductoisomerase: QY76_02385.
9) (R)-2,3-Dihydroxy-3-methylpentanoate => (S)-3-Methyl-2-oxopentanoic acid. (R)-2,3-Dihydroxy-3-methylpentanoate <=> (S)-3-Methyl-2-oxopentanoic acid + H2O (R05070, EC 4.2.1.9). Catalysed by dihydroxy-acid dehydratase: QY76_02400.
10) (S)-3-Methyl-2-oxopentanoic acid <=> L-Isoleucine. L-Isoleucine + 2-Oxoglutarate <=> (S)-3-Methyl-2-oxopentanoic acid + L-Glutamate (R02199, EC 2.6.1.42). Catalysed by branched-chain amino acid aminotransferase: QY76_02405.

[Lysine biosynthesis, succinyl-DAP pathway, aspartate => lysine (module M00016, complete in this genome)]
1) L-Aspartate => 4-Phospho-L-aspartate. ATP + L-Aspartate <=> ADP + 4-Phospho-L-aspartate (R00480, EC 2.7.2.4). Catalysed by aspartate kinase: QY76_01800; bifunctional aspartokinase / homoserine dehydrogenase 2: metL (QY76_03440).
2) 4-Phospho-L-aspartate => L-Aspartate 4-semialdehyde. L-Aspartate 4-semialdehyde + Orthophosphate + NADP+ <=> 4-Phospho-L-aspartate + NADPH + H+ (R02291, EC 1.2.1.11). Catalysed by aspartate-semialdehyde dehydrogenase: QY76_03760.
3) L-Aspartate 4-semialdehyde => (2S,4S)-4-Hydroxy-2,3,4,5-tetrahydrodipicolinate. L-Aspartate 4-semialdehyde + Pyruvate <=> (2S,4S)-4-Hydroxy-2,3,4,5-tetrahydrodipicolinate + H2O (R10147, EC 4.3.3.7). Catalysed by 4-hydroxy-tetrahydrodipicolinate synthase: QY76_11960, QY76_14765.
4) (2S,4S)-4-Hydroxy-2,3,4,5-tetrahydrodipicolinate => 2,3,4,5-Tetrahydrodipicolinate. 2,3,4,5-Tetrahydrodipicolinate + NAD+ + H2O <=> (2S,4S)-4-Hydroxy-2,3,4,5-tetrahydrodipicolinate + NADH + H+ (R04198, EC 1.17.1.8). Catalysed by 4-hydroxy-tetrahydrodipicolinate reductase: QY76_17320. Alternatively: 2,3,4,5-Tetrahydrodipicolinate + NADP+ + H2O <=> (2S,4S)-4-Hydroxy-2,3,4,5-tetrahydrodipicolinate + NADPH + H+ (R04199, EC 1.17.1.8). Catalysed by 4-hydroxy-tetrahydrodipicolinate reductase: QY76_17320.
5) 2,3,4,5-Tetrahydrodipicolinate => N-Succinyl-2-L-amino-6-oxoheptanedioate. Succinyl-CoA + 2,3,4,5-Tetrahydrodipicolinate + H2O <=> CoA + N-Succinyl-2-L-amino-6-oxoheptanedioate (R04365, EC 2.3.1.117). Catalysed by 2,3,4,5-tetrahydropyridine-2,6-dicarboxylate N-succinyltransferase: dapD (QY76_16655).
6) N-Succinyl-2-L-amino-6-oxoheptanedioate => N-Succinyl-LL-2,6-diaminoheptanedioate. N-Succinyl-LL-2,6-diaminoheptanedioate + 2-Oxoglutarate <=> N-Succinyl-2-L-amino-6-oxoheptanedioate + L-Glutamate (R04475, EC 2.6.1.17). Catalysed by acetylornithine/N-succinyldiaminopimelate aminotransferase: argD (QY76_04235).
7) N-Succinyl-LL-2,6-diaminoheptanedioate => LL-2,6-Diaminoheptanedioate. N-Succinyl-LL-2,6-diaminoheptanedioate + H2O <=> Succinate + LL-2,6-Diaminoheptanedioate (R02734, EC 3.5.1.18). Catalysed by succinyl-diaminopimelate desuccinylase: QY76_14725.
8) LL-2,6-Diaminoheptanedioate <=> meso-2,6-Diaminoheptanedioate (R02735, EC 5.1.1.7). Catalysed by diaminopimelate epimerase: dapF (QY76_02230).
9) meso-2,6-Diaminoheptanedioate => L-Lysine. meso-2,6-Diaminoheptanedioate <=> L-Lysine + CO2 (R00451, EC 4.1.1.20). Catalysed by diaminopimelate decarboxylase: QY76_10405.

[Histidine biosynthesis, PRPP => histidine (module M00026, complete in this genome)]
1) 5-Phospho-alpha-D-ribose 1-diphosphate => 1-(5-Phospho-D-ribosyl)-ATP. 1-(5-Phospho-D-ribosyl)-ATP + Diphosphate <=> ATP + 5-Phospho-alpha-D-ribose 1-diphosphate (R01071, EC 2.4.2.17). Catalysed by ATP phosphoribosyltransferase: hisG (QY76_08960).
2) 1-(5-Phospho-D-ribosyl)-ATP => Phosphoribosyl-AMP. 1-(5-Phospho-D-ribosyl)-ATP + H2O <=> Phosphoribosyl-AMP + Diphosphate (R04035, EC 3.6.1.31). Catalysed by phosphoribosyl-AMP cyclohydrolase / phosphoribosyl-ATP pyrophosphohydrolase: QY76_08925.
3) Phosphoribosyl-AMP => 5-(5-Phospho-D-ribosylaminoformimino)-1-(5-phosphoribosyl)-imidazole-4-carboxamide. Phosphoribosyl-AMP + H2O <=> 5-(5-Phospho-D-ribosylaminoformimino)-1-(5-phosphoribosyl)-imidazole-4-carboxamide (R04037, EC 3.5.4.19). Catalysed by phosphoribosyl-AMP cyclohydrolase / phosphoribosyl-ATP pyrophosphohydrolase: QY76_08925.
4) 5-(5-Phospho-D-ribosylaminoformimino)-1-(5-phosphoribosyl)-imidazole-4-carboxamide <=> N-(5'-Phospho-D-1'-ribulosylformimino)-5-amino-1-(5''-phospho-D-ribosyl)-4-imidazolecarboxamide (R04640, EC 5.3.1.16). Catalysed by phosphoribosylformimino-5-aminoimidazole carboxamide ribotide isomerase: QY76_08935.
5) N-(5'-Phospho-D-1'-ribulosylformimino)-5-amino-1-(5''-phospho-D-ribosyl)-4-imidazolecarboxamide => D-erythro-1-(Imidazol-4-yl)glycerol 3-phosphate. N-(5'-Phospho-D-1'-ribulosylformimino)-5-amino-1-(5''-phospho-D-ribosyl)-4-imidazolecarboxamide + L-Glutamine <=> D-erythro-1-(Imidazol-4-yl)glycerol 3-phosphate + 1-(5'-Phosphoribosyl)-5-amino-4-imidazolecarboxamide + L-Glutamate (R04558, EC 4.3.2.10). Catalysed by imidazole glycerol-phosphate synthase subunit HisF: QY76_08930; imidazole glycerol-phosphate synthase subunit HisH: hisH (QY76_08940).
6) D-erythro-1-(Imidazol-4-yl)glycerol 3-phosphate => 3-(Imidazol-4-yl)-2-oxopropyl phosphate. D-erythro-1-(Imidazol-4-yl)glycerol 3-phosphate <=> 3-(Imidazol-4-yl)-2-oxopropyl phosphate + H2O (R03457, EC 4.2.1.19). Catalysed by imidazoleglycerol-phosphate dehydratase / histidinol-phosphatase: QY76_08945.
7) 3-(Imidazol-4-yl)-2-oxopropyl phosphate => L-Histidinol phosphate. L-Histidinol phosphate + 2-Oxoglutarate <=> 3-(Imidazol-4-yl)-2-oxopropyl phosphate + L-Glutamate (R03243, EC 2.6.1.9). Catalysed by histidinol-phosphate aminotransferase: QY76_08950.
8) L-Histidinol phosphate => L-Histidinol. L-Histidinol phosphate + H2O <=> L-Histidinol + Orthophosphate (R03013, EC 3.1.3.15). Catalysed by imidazoleglycerol-phosphate dehydratase / histidinol-phosphatase: QY76_08945.
9) L-Histidinol => L-Histidinal. L-Histidinol + NAD+ <=> L-Histidinal + NADH + H+ (R03012, EC 1.1.1.23). Catalysed by histidinol dehydrogenase: hisD (QY76_08955).
10) L-Histidinal => L-Histidine. L-Histidinal + H2O + NAD+ <=> L-Histidine + NADH + H+ (R01163, EC 1.1.1.23). Catalysed by histidinol dehydrogenase: hisD.

[Shikimate pathway, phosphoenolpyruvate + erythrose-4P => chorismate (module M00022, complete in this genome)]
1) Phosphoenolpyruvate + D-Erythrose 4-phosphate => 2-Dehydro-3-deoxy-D-arabino-heptonate 7-phosphate. Phosphoenolpyruvate + D-Erythrose 4-phosphate + H2O <=> 2-Dehydro-3-deoxy-D-arabino-heptonate 7-phosphate + Orthophosphate (R01826, EC 2.5.1.54). Catalysed by 3-deoxy-7-phosphoheptulonate synthase: QY76_06135, QY76_07700, QY76_11240.
2) 2-Dehydro-3-deoxy-D-arabino-heptonate 7-phosphate => 3-Dehydroquinate. 2-Dehydro-3-deoxy-D-arabino-heptonate 7-phosphate <=> 3-Dehydroquinate + Orthophosphate (R03083, EC 4.2.3.4). Catalysed by 3-dehydroquinate synthase: aroB (QY76_04175).
3) 3-Dehydroquinate => 3-Dehydroshikimate. 3-Dehydroquinate <=> 3-Dehydroshikimate + H2O (R03084, EC 4.2.1.10). Catalysed by 3-dehydroquinate dehydratase II: QY76_04905.
4) 3-Dehydroshikimate => Shikimate. Shikimate + NADP+ <=> 3-Dehydroshikimate + NADPH + H+ (R02413, EC 1.1.1.25). Catalysed by shikimate dehydrogenase: QY76_04510, QY76_05650.
5) Shikimate => Shikimate 3-phosphate. ATP + Shikimate <=> ADP + Shikimate 3-phosphate (R02412, EC 2.7.1.71). Catalysed by shikimate kinase: aroK (QY76_04170).
6) Shikimate 3-phosphate => 5-O-(1-Carboxyvinyl)-3-phosphoshikimate. Phosphoenolpyruvate + Shikimate 3-phosphate <=> Orthophosphate + 5-O-(1-Carboxyvinyl)-3-phosphoshikimate (R03460, EC 2.5.1.19). Catalysed by 3-phosphoshikimate 1-carboxyvinyltransferase: QY76_09435.
7) 5-O-(1-Carboxyvinyl)-3-phosphoshikimate => Chorismate. 5-O-(1-Carboxyvinyl)-3-phosphoshikimate <=> Chorismate + Orthophosphate (R01714, EC 4.2.3.5). Catalysed by chorismate synthase: QY76_08120.

[Tryptophan biosynthesis, chorismate => tryptophan (module M00023, complete in this genome)]
1) Chorismate => Anthranilate. Chorismate + Ammonia <=> Anthranilate + Pyruvate + H2O (R00985, EC 4.1.3.27). Catalysed by anthranilate synthase component I: QY76_12275; anthranilate synthase component II: QY76_12280; anthranilate synthase/phosphoribosyltransferase: QY76_12285. Alternatively: Chorismate + L-Glutamine <=> Anthranilate + Pyruvate + L-Glutamate (R00986, EC 4.1.3.27). Catalysed by anthranilate synthase component I: QY76_12275; anthranilate synthase component II: QY76_12280; anthranilate synthase/phosphoribosyltransferase: QY76_12285.
2) Anthranilate => N-(5-Phospho-D-ribosyl)anthranilate. N-(5-Phospho-D-ribosyl)anthranilate + Diphosphate <=> Anthranilate + 5-Phospho-alpha-D-ribose 1-diphosphate (R01073, EC 2.4.2.18). Catalysed by anthranilate synthase/phosphoribosyltransferase: QY76_12285.
3) N-(5-Phospho-D-ribosyl)anthranilate <=> 1-(2-Carboxyphenylamino)-1-deoxy-D-ribulose 5-phosphate (R03509, EC 5.3.1.24). Catalysed by indole-3-glycerol phosphate synthase / phosphoribosylanthranilate isomerase: QY76_12290.
4) 1-(2-Carboxyphenylamino)-1-deoxy-D-ribulose 5-phosphate => Indoleglycerol phosphate. 1-(2-Carboxyphenylamino)-1-deoxy-D-ribulose 5-phosphate <=> Indoleglycerol phosphate + CO2 + H2O (R03508, EC 4.1.1.48). Catalysed by indole-3-glycerol phosphate synthase / phosphoribosylanthranilate isomerase: QY76_12290.
5) Indoleglycerol phosphate => L-Tryptophan. L-Serine + Indoleglycerol phosphate <=> L-Tryptophan + D-Glyceraldehyde 3-phosphate + H2O (R02722, EC 4.2.1.20). Catalysed by tryptophan synthase alpha chain: QY76_12300; tryptophan synthase beta chain: QY76_12295.

[Glycolysis, core module involving three-carbon compounds (module M00002, complete in this genome)]
1) Glycerone phosphate <=> D-Glyceraldehyde 3-phosphate. D-Glyceraldehyde 3-phosphate <=> Glycerone phosphate (R01015, EC 5.3.1.1). Catalysed by triosephosphate isomerase (TIM): QY76_03340.
2) D-Glyceraldehyde 3-phosphate <=> 3-Phospho-D-glyceroyl phosphate. D-Glyceraldehyde 3-phosphate + Orthophosphate + NAD+ <=> 3-Phospho-D-glyceroyl phosphate + NADH + H+ (R01061, EC 1.2.1.12). Catalysed by glyceraldehyde 3-phosphate dehydrogenase (phosphorylating): QY76_12505.
3) 3-Phospho-D-glyceroyl phosphate <=> 3-Phospho-D-glycerate. ATP + 3-Phospho-D-glycerate <=> ADP + 3-Phospho-D-glyceroyl phosphate (R01512, EC 2.7.2.3). Catalysed by phosphoglycerate kinase: QY76_05550.
4) 3-Phospho-D-glycerate <=> 2-Phospho-D-glycerate. 2-Phospho-D-glycerate <=> 3-Phospho-D-glycerate (R01518, EC 5.4.2.11, 5.4.2.12). Catalysed by 2,3-bisphosphoglycerate-dependent phosphoglycerate mutase: gpmA (QY76_07705); 2,3-bisphosphoglycerate-independent phosphoglycerate mutase: QY76_03280; 2,3-bisphosphoglycerate-dependent phosphoglycerate mutase: QY76_00180.
5) 2-Phospho-D-glycerate <=> Phosphoenolpyruvate. 2-Phospho-D-glycerate <=> Phosphoenolpyruvate + H2O (R00658, EC 4.2.1.11). Catalysed by enolase 1/2/3: eno (QY76_06955), QY76_08740.
6) Phosphoenolpyruvate => Pyruvate. ATP + Pyruvate <=> ADP + Phosphoenolpyruvate (R00200, EC 2.7.1.40). Catalysed by pyruvate kinase: QY76_11020, QY76_12685.

[Threonine biosynthesis, aspartate => homoserine => threonine (module M00018, complete in this genome)]
1) L-Aspartate => 4-Phospho-L-aspartate. Reaction R00480 (QY76_01800, metL), as in step 1 of module M00016.
2) 4-Phospho-L-aspartate => L-Aspartate 4-semialdehyde. Reaction R02291 (QY76_03760), as in step 2 of module M00016.
3) L-Aspartate 4-semialdehyde => L-Homoserine. L-Homoserine + NAD+ <=> L-Aspartate 4-semialdehyde + NADH + H+ (R01773, EC 1.1.1.3). Catalysed by bifunctional aspartokinase / homoserine dehydrogenase 2: metL. Alternatively: L-Homoserine + NADP+ <=> L-Aspartate 4-semialdehyde + NADPH + H+ (R01775, EC 1.1.1.3). Catalysed by bifunctional aspartokinase / homoserine dehydrogenase 2: metL.
4) L-Homoserine => O-Phospho-L-homoserine. ATP + L-Homoserine <=> ADP + O-Phospho-L-homoserine (R01771, EC 2.7.1.39). Catalysed by homoserine kinase: QY76_00065.
5) O-Phospho-L-homoserine => L-Threonine. O-Phospho-L-homoserine + H2O <=> L-Threonine + Orthophosphate (R01466, EC 4.2.3.1). Catalysed by threonine synthase: QY76_00060.

[Ornithine biosynthesis, glutamate => ornithine (module M00028, complete in this genome)]
1) L-Glutamate => N-Acetyl-L-glutamate. Acetyl-CoA + L-Glutamate <=> CoA + N-Acetyl-L-glutamate (R00259, EC 2.3.1.1). Catalysed by amino-acid N-acetyltransferase: QY76_16755.
2) N-Acetyl-L-glutamate => N-Acetyl-L-glutamate 5-phosphate. ATP + N-Acetyl-L-glutamate <=> ADP + N-Acetyl-L-glutamate 5-phosphate (R02649, EC 2.7.2.8). Catalysed by acetylglutamate kinase: QY76_03145.
3) N-Acetyl-L-glutamate 5-phosphate => N-Acetyl-L-glutamate 5-semialdehyde. N-Acetyl-L-glutamate 5-semialdehyde + Orthophosphate + NADP+ <=> N-Acetyl-L-glutamate 5-phosphate + NADPH + H+ (R03443, EC 1.2.1.38). Catalysed by N-acetyl-gamma-glutamyl-phosphate reductase: QY76_03140.
4) N-Acetyl-L-glutamate 5-semialdehyde => N-Acetylornithine. N-Acetylornithine + 2-Oxoglutarate <=> N-Acetyl-L-glutamate 5-semialdehyde + L-Glutamate (R02283, EC 2.6.1.11). Catalysed by acetylornithine/N-succinyldiaminopimelate aminotransferase: argD.
5) N-Acetylornithine => L-Ornithine. N-Acetylornithine + H2O <=> Acetate + L-Ornithine (R00669, EC 3.5.1.16). Catalysed by acetylornithine deacetylase: QY76_03135.

[Pentose phosphate pathway, non-oxidative phase, fructose-6P => ribose-5P (module M00007, complete in this genome)]
1) D-Fructose 6-phosphate + D-Glyceraldehyde 3-phosphate <=> D-Erythrose 4-phosphate + D-Xylulose 5-phosphate (R01067, EC 2.2.1.1). Catalysed by transketolase: QY76_05540, QY76_14020, QY76_14025.
2) D-Erythrose 4-phosphate + D-Fructose 6-phosphate <=> Sedoheptulose 7-phosphate + D-Glyceraldehyde 3-phosphate. Sedoheptulose 7-phosphate + D-Glyceraldehyde 3-phosphate <=> D-Erythrose 4-phosphate + D-Fructose 6-phosphate (R08575, EC 2.2.1.2). Catalysed by transaldolase: QY76_00045.
3) Sedoheptulose 7-phosphate + D-Glyceraldehyde 3-phosphate <=> D-Ribose 5-phosphate + D-Xylulose 5-phosphate (R01641, EC 2.2.1.1). Catalysed by transketolase: QY76_05540, QY76_14020, QY76_14025.
4) D-Xylulose 5-phosphate <=> D-Ribulose 5-phosphate. D-Ribulose 5-phosphate <=> D-Xylulose 5-phosphate (R01529, EC 5.1.3.1). Catalysed by ribulose-phosphate 3-epimerase: QY76_04190.
5) D-Ribulose 5-phosphate <=> D-Ribose 5-phosphate. D-Ribose 5-phosphate <=> D-Ribulose 5-phosphate (R01056, EC 5.3.1.6). Catalysed by ribose 5-phosphate isomerase A: QY76_05580; ribose 5-phosphate isomerase B: QY76_14655.

[Serine biosynthesis, glycerate-3P => serine (module M00020, complete in this genome)]
1) 3-Phospho-D-glycerate <=> 3-Phosphonooxypyruvate. 3-Phospho-D-glycerate + NAD+ <=> 3-Phosphonooxypyruvate + NADH + H+ (R01513, EC 1.1.1.95). Catalysed by D-3-phosphoglycerate dehydrogenase / 2-oxoglutarate reductase: QY76_05585.
2) 3-Phosphonooxypyruvate <=> O-Phospho-L-serine. O-Phospho-L-serine + 2-Oxoglutarate <=> 3-Phosphonooxypyruvate + L-Glutamate (R04173, EC 2.6.1.52). Catalysed by phosphoserine aminotransferase: QY76_09430.
3) O-Phospho-L-serine => L-Serine. O-Phospho-L-serine + H2O <=> L-Serine + Orthophosphate (R00582, EC 3.1.3.3). Catalysed by phosphoserine phosphatase: serB (QY76_00210).

[Citrate cycle, first carbon oxidation, oxaloacetate => 2-oxoglutarate (module M00010, complete in this genome)]
1) Oxaloacetate + Acetyl-CoA => Citrate. Citrate + CoA <=> Acetyl-CoA + H2O + Oxaloacetate (R00351, EC 2.3.3.1). Catalysed by citrate synthase: gltA (QY76_07575).
2) Citrate => Isocitrate. Citrate <=> cis-Aconitate + H2O (R01325, EC 4.2.1.3). Catalysed by aconitate hydratase 2 / 2-methylisocitrate dehydratase: QY76_16970. Then: Isocitrate <=> cis-Aconitate + H2O (R01900, EC 4.2.1.3). Catalysed by aconitate hydratase 2 / 2-methylisocitrate dehydratase: QY76_16970. Alternatively: Citrate <=> Isocitrate (R01324, EC 4.2.1.3). Catalysed by aconitate hydratase 2 / 2-methylisocitrate dehydratase: QY76_16970.
3) Isocitrate => 2-Oxoglutarate. Isocitrate + NADP+ <=> Oxalosuccinate + NADPH + H+ (R01899, EC 1.1.1.42). Catalysed by isocitrate dehydrogenase: QY76_09975. Then: Oxalosuccinate <=> 2-Oxoglutarate + CO2 (R00268, EC 1.1.1.42). Catalysed by isocitrate dehydrogenase: QY76_09975. Alternatively: Isocitrate + NADP+ <=> 2-Oxoglutarate + CO2 + NADPH + H+ (R00267, EC 1.1.1.42). Catalysed by isocitrate dehydrogenase: QY76_09975.

[Proline biosynthesis, glutamate => proline (module M00015, complete in this genome)]
1) L-Glutamate => L-Glutamyl 5-phosphate. ATP + L-Glutamate <=> ADP + L-Glutamyl 5-phosphate (R00239, EC 2.7.2.11). Catalysed by glutamate 5-kinase: QY76_16355.
2) L-Glutamyl 5-phosphate => L-Glutamate 5-semialdehyde. L-Glutamate 5-semialdehyde + Orthophosphate + NADP+ <=> L-Glutamyl 5-phosphate + NADPH + H+ (R03313, EC 1.2.1.41). Catalysed by glutamate-5-semialdehyde dehydrogenase: QY76_16350.
3) L-Glutamate 5-semialdehyde => (S)-1-Pyrroline-5-carboxylate. L-Glutamate 5-semialdehyde <=> (S)-1-Pyrroline-5-carboxylate + H2O (R03314). Non-enzymatic.
4) (S)-1-Pyrroline-5-carboxylate => L-Proline. L-Proline + NADP+ <=> (S)-1-Pyrroline-5-carboxylate + NADPH + H+ (R01251, EC 1.5.1.2). Catalysed by pyrroline-5-carboxylate reductase: QY76_03490.

[Arginine biosynthesis, ornithine => arginine (module M00844, complete in this genome)]
1) Carbamoyl phosphate + L-Ornithine => L-Citrulline. Carbamoyl phosphate + L-Ornithine <=> Orthophosphate + L-Citrulline (R01398, EC 2.1.3.3). Catalysed by ornithine carbamoyltransferase: QY76_05065.
2) L-Citrulline + L-Aspartate => N-(L-Arginino)succinate. ATP + L-Citrulline + L-Aspartate <=> AMP + Diphosphate + N-(L-Arginino)succinate (R01954, EC 6.3.4.5). Catalysed by argininosuccinate synthase: QY76_03150.
3) N-(L-Arginino)succinate => L-Arginine + Fumarate. N-(L-Arginino)succinate <=> Fumarate + L-Arginine (R01086, EC 4.3.2.1). Catalysed by argininosuccinate lyase: QY76_03155.

[Cysteine biosynthesis, serine => cysteine (module M00021, complete in this genome)]
1) L-Serine => O-Acetyl-L-serine. L-Serine + Acetyl-CoA <=> O-Acetyl-L-serine + CoA (R00586, EC 2.3.1.30). Catalysed by serine O-acetyltransferase: cysE (QY76_03305), QY76_10460.
2) O-Acetyl-L-serine + Hydrogen sulfide => L-Cysteine. O-Acetyl-L-serine + Hydrogen sulfide <=> L-Cysteine + Acetate (R00897, EC 2.5.1.47). Catalysed by cysteine synthase: QY76_14560.

[Cysteine biosynthesis, homocysteine + serine => cysteine (module M00338, complete in this genome)]
1) L-Serine + L-Homocysteine => L-Cystathionine. L-Serine + L-Homocysteine <=> L-Cystathionine + H2O (R01290, EC 4.2.1.22). Catalysed by cystathionine beta-synthase: QY76_10590.
2) L-Cystathionine => L-Cysteine. L-Cystathionine + H2O <=> L-Cysteine + Ammonia + 2-Oxobutanoate (R01001, EC 4.4.1.1). Catalysed by cystathionine gamma-lyase: QY76_10585.

[Methionine biosynthesis, aspartate => homoserine => methionine (module M00017, partly present)]
1) L-Aspartate => 4-Phospho-L-aspartate. Reaction R00480 (QY76_01800, metL), as in step 1 of module M00016.
2) 4-Phospho-L-aspartate => L-Aspartate 4-semialdehyde. Reaction R02291 (QY76_03760), as in step 2 of module M00016.
3) L-Aspartate 4-semialdehyde => L-Homoserine. Reaction R01773 (metL), as in step 3 of module M00018. Alternatively: Reaction R01775 (metL), as in step 3 of module M00018.
4) L-Homoserine => O-Succinyl-L-homoserine. Succinyl-CoA + L-Homoserine <=> CoA + O-Succinyl-L-homoserine (R01777, EC 2.3.1.46). Catalysed by homoserine O-succinyltransferase/O-acetyltransferase: QY76_04575.
5) O-Succinyl-L-homoserine => L-Cystathionine. Reaction R03260.
6) From the product of step 3: L-Homoserine => O-Phospho-L-homoserine. Reaction R01771 (QY76_00065), as in step 4 of module M00018.
7) O-Phospho-L-homoserine => L-Cystathionine. Reaction R13363.
8) L-Cystathionine => L-Homocysteine. L-Cystathionine + H2O <=> L-Homocysteine + Ammonia + Pyruvate (R01286, EC 4.4.1.13). Catalysed by cysteine-S-conjugate beta-lyase: QY76_12780.
9) L-Homocysteine => L-Methionine. 5-Methyltetrahydrofolate + L-Homocysteine <=> Tetrahydrofolate + L-Methionine (R00946, EC 2.1.1.13). Catalysed by 5-methyltetrahydrofolate--homocysteine methyltransferase: metH (QY76_01805). Alternatively: 5-Methyltetrahydropteroyltri-L-glutamate + L-Homocysteine <=> Tetrahydropteroyltri-L-glutamate + L-Methionine (R04405, EC 2.1.1.14). Catalysed by 5-methyltetrahydropteroyltriglutamate--homocysteine methyltransferase: QY76_02130.

[Cysteine biosynthesis, methionine => cysteine (module M00609, partly present)]
1) L-Methionine => S-Adenosyl-L-methionine. Orthophosphate + Diphosphate + S-Adenosyl-L-methionine <=> ATP + L-Methionine + H2O (R00177, EC 2.5.1.6). Catalysed by S-adenosylmethionine synthetase: QY76_05520.
2) S-Adenosyl-L-methionine => S-Adenosyl-L-homocysteine. Reaction R10404.
3) S-Adenosyl-L-homocysteine => S-Ribosyl-L-homocysteine. S-Adenosyl-L-homocysteine + H2O <=> S-Ribosyl-L-homocysteine + Adenine (R00194, EC 3.2.2.9). Catalysed by adenosylhomocysteine nucleosidase: QY76_06600.
4) S-Ribosyl-L-homocysteine => L-Homocysteine. S-Ribosyl-L-homocysteine <=> (S)-4,5-Dihydroxypentane-2,3-dione + L-Homocysteine (R01291, EC 4.4.1.21). Catalysed by S-ribosylhomocysteine lyase: QY76_06060.
5) L-Homocysteine => L-Cystathionine. Reaction R10305.
6) L-Cystathionine => L-Cysteine. Reaction R01001 (QY76_10585), as in step 2 of module M00338.

[Phenylalanine biosynthesis, chorismate => phenylpyruvate => phenylalanine (module M00024, partly present)]
1) Chorismate <=> Prephenate (R01715, EC 5.4.99.5). Catalysed by chorismate mutase: QY76_05205; chorismate mutase / prephenate dehydratase: pheA (QY76_06145); chorismate mutase / prephenate dehydrogenase: tyrA (QY76_06140).
2) Prephenate => Phenylpyruvate. Prephenate <=> Phenylpyruvate + H2O + CO2 (R01373, EC 4.2.1.51). Catalysed by chorismate mutase / prephenate dehydratase: pheA.
3) Phenylpyruvate => L-Phenylalanine. L-Phenylalanine + 2-Oxoglutarate <=> Phenylpyruvate + L-Glutamate (R00694, EC 2.6.1.1, 2.6.1.9). Catalysed by aspartate aminotransferase: QY76_14065; histidinol-phosphate aminotransferase: QY76_08950.

[Tyrosine biosynthesis, chorismate => HPP => tyrosine (module M00025, partly present)]
1) Chorismate => Prephenate. Reaction R01715 (QY76_05205, pheA, tyrA), as in step 1 of module M00024.
2) Prephenate => 3-(4-Hydroxyphenyl)pyruvate. Prephenate + NAD+ <=> 3-(4-Hydroxyphenyl)pyruvate + CO2 + NADH + H+ (R01728, EC 1.3.1.12). Catalysed by chorismate mutase / prephenate dehydrogenase: tyrA.
3) 3-(4-Hydroxyphenyl)pyruvate => L-Tyrosine. L-Tyrosine + 2-Oxoglutarate <=> 3-(4-Hydroxyphenyl)pyruvate + L-Glutamate (R00734, EC 2.6.1.1, 2.6.1.9). Catalysed by aspartate aminotransferase: QY76_14065; histidinol-phosphate aminotransferase: QY76_08950.

[Isoleucine biosynthesis, pyruvate => 2-oxobutanoate (module M00535, partly present)]
1) Pyruvate => (R)-2-Methylmalate. Reaction R07399.
2) (R)-2-Methylmalate => 2-Methylmaleate. (R)-2-Methylmalate <=> 2-Methylmaleate + H2O (R03896, EC 4.2.1.35). Catalysed by 3-isopropylmalate/(R)-2-methylmalate dehydratase large subunit: QY76_10355, QY76_17185; 3-isopropylmalate/(R)-2-methylmalate dehydratase small subunit: QY76_10350, leuD (QY76_17190).
3) 2-Methylmaleate => D-erythro-3-Methylmalate. 2-Methylmaleate + H2O <=> D-erythro-3-Methylmalate (R03898, EC 4.2.1.35). Catalysed by 3-isopropylmalate/(R)-2-methylmalate dehydratase large subunit: QY76_10355, QY76_17185; 3-isopropylmalate/(R)-2-methylmalate dehydratase small subunit: QY76_10350, leuD.
4) D-erythro-3-Methylmalate => 2-Oxobutanoate. 2-Oxobutanoate + CO2 + NADH + H+ <=> D-erythro-3-Methylmalate + NAD+ (R00994, EC 1.1.1.85). Catalysed by 3-isopropylmalate dehydrogenase: QY76_17180.

[Formaldehyde assimilation, ribulose monophosphate pathway (module M00345, partly present)]
1) D-Ribulose 5-phosphate + Formaldehyde <=> D-arabino-Hex-3-ulose 6-phosphate. Reaction R05338.
2) D-arabino-Hex-3-ulose 6-phosphate <=> D-Fructose 6-phosphate. Reaction R05339.
3) D-Fructose 6-phosphate <=> D-Fructose 1,6-bisphosphate. ATP + D-Fructose 6-phosphate <=> ADP + D-Fructose 1,6-bisphosphate (R00756, EC 2.7.1.11). Catalysed by 6-phosphofructokinase 1: QY76_03335.
4) D-Fructose 1,6-bisphosphate <=> D-Glyceraldehyde 3-phosphate. D-Fructose 1,6-bisphosphate <=> Glycerone phosphate + D-Glyceraldehyde 3-phosphate (R01068, EC 4.1.2.13). Catalysed by fructose-bisphosphate aldolase, class II: QY76_05555.

[Further reactions]
* N-Acetyl-L-citrulline => L-Citrulline. N-Acetyl-L-citrulline + H2O <=> Acetate + L-Citrulline (R09107, EC 3.5.1.16). Catalysed by acetylornithine deacetylase: QY76_03135.
* L-Threonine => 2-Oxobutanoate. L-Threonine <=> 2-Oxobutanoate + Ammonia (R00996, EC 4.3.1.19). Catalysed by threonine dehydratase: QY76_02395, QY76_15715.
* L-Arogenate => L-Phenylalanine. L-Arogenate <=> L-Phenylalanine + H2O + CO2 (R00691, EC 4.2.1.51). Catalysed by chorismate mutase / prephenate dehydratase: pheA.
* D-Ribose 5-phosphate => 5-Phospho-alpha-D-ribose 1-diphosphate. ATP + D-Ribose 5-phosphate <=> AMP + 5-Phospho-alpha-D-ribose 1-diphosphate (R01049, EC 2.7.6.1). Catalysed by ribose-phosphate pyrophosphokinase: QY76_12950.
* 3-Methyl-2-oxobutanoic acid => alpha-Isopropylmalate. alpha-Isopropylmalate + CoA <=> Acetyl-CoA + 3-Methyl-2-oxobutanoic acid + H2O (R01213, EC 2.3.3.13). Catalysed by 2-isopropylmalate synthase: QY76_17175.
* alpha-Isopropylmalate => (2R,3S)-3-Isopropylmalate. (2R,3S)-3-Isopropylmalate <=> alpha-Isopropylmalate (R10170, EC 4.2.1.33). Catalysed by 3-isopropylmalate/(R)-2-methylmalate dehydratase large subunit: QY76_10355, QY76_17185; 3-isopropylmalate/(R)-2-methylmalate dehydratase small subunit: QY76_10350, leuD.
* (2R,3S)-3-Isopropylmalate => 4-Methyl-2-oxopentanoate. (2R,3S)-3-Isopropylmalate + NAD+ <=> 4-Methyl-2-oxopentanoate + CO2 + NADH + H+ (R10052, EC 1.1.1.85). Catalysed by 3-isopropylmalate dehydrogenase: QY76_17180.
* L-Aspartate <=> Oxaloacetate. L-Aspartate + 2-Oxoglutarate <=> Oxaloacetate + L-Glutamate (R00355, EC 2.6.1.1). Catalysed by aspartate aminotransferase: QY76_14065.
* L-Aspartate => L-Asparagine. ATP + L-Aspartate + Ammonia <=> AMP + Diphosphate + L-Asparagine (R00483, EC 6.3.1.1). Catalysed by aspartate--ammonia ligase: QY76_02925.
* L-Aspartate => L-Asparagine. ATP + L-Aspartate + L-Glutamine + H2O <=> AMP + Diphosphate + L-Asparagine + L-Glutamate (R00578, EC 6.3.5.4). Catalysed by asparagine synthase (glutamine-hydrolysing): asnB (QY76_07410).
* L-Glutamate => L-Glutamine. ATP + L-Glutamate + Ammonia <=> ADP + Orthophosphate + L-Glutamine (R00253, EC 6.3.1.2). Catalysed by glutamine synthetase: glnA (QY76_03085).
* L-Glutamine => L-Glutamate. 2 L-Glutamate + NADP+ <=> L-Glutamine + 2-Oxoglutarate + NADPH + H+ (R00114, EC 1.4.1.13). Catalysed by glutamate synthase (NADPH) small chain: QY76_00270.
* L-Threonine <=> Glycine. L-Threonine <=> Glycine + Acetaldehyde (R00751, EC 4.1.2.48). Catalysed by threonine aldolase: QY76_09240.
* Glycine <=> L-Serine. 5,10-Methylenetetrahydrofolate + Glycine + H2O <=> Tetrahydrofolate + L-Serine (R00945, EC 2.1.2.1). Catalysed by glycine hydroxymethyltransferase: QY76_06245.
* L-Serine => Pyruvate. L-Serine <=> Pyruvate + Ammonia (R00220, EC 4.3.1.17, 4.3.1.19). Catalysed by L-serine dehydratase: QY76_09085, QY76_11060; threonine dehydratase: QY76_02395, QY76_15715.
* 2-Oxoglutarate <=> L-Glutamate. L-Alanine + 2-Oxoglutarate <=> Pyruvate + L-Glutamate (R00258, EC 2.6.1.2). Catalysed by alanine-synthesizing transaminase: QY76_08410.
* (S)-1-Pyrroline-5-carboxylate => L-Proline. L-Proline + NAD+ <=> (S)-1-Pyrroline-5-carboxylate + NADH + H+ (R01248, EC 1.5.1.2). Catalysed by pyrroline-5-carboxylate reductase: QY76_03490.
* O-Phospho-L-serine => L-Cysteine. O-Phospho-L-serine + Hydrogen sulfide <=> L-Cysteine + Orthophosphate (R07274, EC 2.5.1.47). Catalysed by cysteine synthase: QY76_14560.
* L-Histidinol => L-Histidine. L-Histidinol + 2 NAD+ + H2O <=> L-Histidine + 2 NADH + 2 H+ (R01158, EC 1.1.1.23). Catalysed by histidinol dehydrogenase: hisD.
* L-Leucine <=> 4-Methyl-2-oxopentanoate. L-Leucine + 2-Oxoglutarate <=> 4-Methyl-2-oxopentanoate + L-Glutamate (R01090, EC 2.6.1.42). Catalysed by branched-chain amino acid aminotransferase: QY76_02405.

[Modules complete in this genome]
* Valine/isoleucine biosynthesis, pyruvate => valine / 2-oxobutanoate => isoleucine (M00019)
* Serine biosynthesis, glycerate-3P => serine (M00020)
* Cysteine biosynthesis, serine => cysteine (M00021)
* Shikimate pathway, phosphoenolpyruvate + erythrose-4P => chorismate (M00022)
* Tryptophan biosynthesis, chorismate => tryptophan (M00023)
* Histidine biosynthesis, PRPP => histidine (M00026)
* Ornithine biosynthesis, glutamate => ornithine (M00028)
* Cysteine biosynthesis, homocysteine + serine => cysteine (M00338)
* Citrate cycle, first carbon oxidation, oxaloacetate => 2-oxoglutarate (M00010)
* Glycolysis, core module involving three-carbon compounds (M00002)
* PRPP biosynthesis, ribose-5P => PRPP (M00005)
* Pentose phosphate pathway, non-oxidative phase, fructose-6P => ribose-5P (M00007)
* Proline biosynthesis, glutamate => proline (M00015)
* Lysine biosynthesis, succinyl-DAP pathway, aspartate => lysine (M00016)
* Threonine biosynthesis, aspartate => homoserine => threonine (M00018)
* Isoleucine biosynthesis, threonine => 2-oxobutanoate => isoleucine (M00570)
* Leucine biosynthesis, 2-oxoisovalerate => 2-oxoisocaproate (M00432)
* Arginine biosynthesis, ornithine => arginine (M00844)
